Pyrimidine catabolism in Enterococcus faecalis B4674
Subsystem of AGORA2 Enterococcus faecalis B4674, a genome-scale metabolic model of Enterococcus faecalis B4674, version 2.01. It holds 16 reactions and 12 genes.

1. Cytosine Deaminase (CSND), EC 3.5.4.1
   cytosine + H2O + H+ => Ammonium + uracil  (cytosol)
   Genes: SQQ_RS08635 or SQQ_RS04630 or SQQ_RS08630 or SQQ_RS04575

2. Pyrimidine-Nucleoside Phosphorylase (Uracil) (PYNP2r), EC 2.4.2.2, 2.4.2.3
   phosphate + Uridine <=> alpha-D-Ribose 1-phosphate + uracil  (cytosol)
   Genes: SQQ_RS19995

3. pyrimidine nucleoside phosphorylase cytosine (PYNP1r), EC 2.4.2.2
   cytosine + alpha-D-Ribose 1-phosphate <=> Cytidine + phosphate  (cytosol)
   Genes: SQQ_RS19995

4. Cytidine Deaminase (CYTD), EC 3.5.4.5
   Cytidine + H2O + H+ => Ammonium + Uridine  (cytosol)
   Genes: SQQ_RS20005

5. DCMP Deaminase (DCMPDA), EC 3.5.4.12
   dCMP + H2O + H+ <=> dUMP + Ammonium  (cytosol)
   Genes: SQQ_RS15030

6. 5-Nucleotidase (dUMP) (NTD1), EC 3.1.3.5, 3.1.3.89
   dUMP + H2O => Deoxyuridine + phosphate  (cytosol)
   Genes: SQQ_RS19665

7. NAD dependent dihydoorotic acid dehydrogenase (DHORDnad)
   (S)-dihydroorotate + NAD+ => H+ + NADH + Orotate  (cytosol)
   Genes: 1157410.3.1404_11.peg or 1157410.3.1405_10.peg

8. Dihydropyrimidinase (5, 6-Dihydrouracil) (DHPM1), EC 3.5.2.2
   5,6-dihydrouracil + H2O => N-carbamoyl-beta-alaninate + H+  (cytosol)
   Genes: SQQ_RS15490

9. Dihydropyrimidinase (Dihydrothymine) (DHPM2), EC 3.5.2.2
   5,6-dihydrothymine + H2O => 3-Ureidoisobutyrate + H+  (cytosol)
   Genes: SQQ_RS15490

10. DUTP Diphosphatase (DUTPDP), EC 3.6.1.-, 3.6.1.23, 3.6.1.9
   dUTP + H2O => dUMP + H+ + Diphosphate  (cytosol)
   Genes: SQQ_RS19560

11. 5-Methylcytosine aminohydrolase (MCSNAH1r), EC 3.5.4.1
   5-Methylcytosine + H2O + H+ => Ammonium + Thymine  (cytosol)
   Genes: SQQ_RS04575 or SQQ_RS04630 or SQQ_RS08630 or SQQ_RS08635

12. 5-Nucleotidase (UMP) (NTD2), EC 3.1.3.5
   H2O + UMP => phosphate + Uridine  (cytosol)
   Genes: SQQ_RS19665

13. 5-Nucleotidase (dCMP) (NTD3), EC 3.1.3.5, 3.1.3.89
   dCMP + H2O => Deoxycytidine + phosphate  (cytosol)
   Genes: SQQ_RS19665

14. Deoxycytidine Deaminase (DCYTD), EC 3.5.4.5
   Deoxycytidine + H2O + H+ => Deoxyuridine + Ammonium  (cytosol)
   Genes: SQQ_RS20005

15. 5-Nucleotidase (CMP) (NTD4), EC 3.1.3.5, 3.1.3.91
   CMP + H2O => Cytidine + phosphate  (cytosol)
   Genes: SQQ_RS19665

16. 5-Nucleotidase (dTMP) (NTD5), EC 3.1.3.35, 3.1.3.5, 3.1.3.89
   dTMP + H2O => phosphate + Thymidine  (cytosol)
   Genes: SQQ_RS19665